Transport, extracellular in an organism or community that the file does not name
Subsystem of NT5032 (franciscozorrilla/melanie_screen_GEMs), a genome-scale metabolic model of an organism or community that the file does not name. It holds 51 reactions and 32 genes.
The model file names no subsystems; reactions are grouped by the subsystem or pathway that their identifiers have in BiGG, VMH, KEGG or MetaCyc, so a group may be only a fragment of its pathway.

reaction | equation | compartment | EC | gene rule | PMID
Acetoacetate transport via proton symport | Acetoacetate [extracellular space] + H+ [extracellular space] ⇌ Acetoacetate [cytosol] + H+ [cytosol] | several | - | - | -
Acetaldehyde reversible transport | Acetaldehyde [extracellular space] ⇌ Acetaldehyde [cytosol] | several | - | none (spontaneous) | -
N-acetyl-D-mannosamine transport via PTS | Phosphoenolpyruvate [cytosol] + N-Acetyl-D-mannosamine [extracellular space] → N-Acetyl-D-mannosamine 6-phosphate [cytosol] + Pyruvate [cytosol] | several | - | NZ_CP075979_1_839 and NZ_CP075979_1_840 and NZ_CP075979_1_841 | -
N-acetylneuraminate proton symport | N-Acetylneuraminate [extracellular space] + H+ [extracellular space] → N-Acetylneuraminate [cytosol] + H+ [cytosol] | several | - | - | -
L alanine reversible transport via proton symport | L-Alanine [extracellular space] + H+ [extracellular space] ⇌ L-Alanine [cytosol] + H+ [cytosol] | several | - | NZ_CP075979_1_2151 | -
Alanine-Sodium symporter | L-Alanine [extracellular space] + Sodium [extracellular space] → L-Alanine [cytosol] + Sodium [cytosol] | several | - | NZ_CP075979_1_1583 | -
D arabinose reversible transport | D Arabinose [extracellular space] ⇌ D Arabinose [cytosol] | several | - | - | -
L arganine reversible transport via proton symport | L-Arginine [extracellular space] + H+ [extracellular space] → L-Arginine [cytosol] + H+ [cytosol] | several | - | NZ_CP075979_1_354 or NZ_CP075979_1_69 | -
Butyrate transport via proton symport, reversible | Butyrate (n-C4:0) [extracellular space] + H+ [extracellular space] ⇌ Butyrate (n-C4:0) [cytosol] + H+ [cytosol] | several | - | - | -
Benzoate transport (diffusion) | Benzoate [extracellular space] ⇌ Benzoate [cytosol] | several | - | none (spontaneous) | -
Lysine/Cadaverine antiporter | 1,5-Diaminopentane [cytosol] + H+ [extracellular space] + L-Lysine [extracellular space] → H+ [cytosol] + L-Lysine [cytosol] + 1,5-Diaminopentane [extracellular space] | several | - | - | -
Choline transport via proton symport | Choline [extracellular space] + H+ [extracellular space] ⇌ Choline [cytosol] + H+ [cytosol] | several | - | - | -
Citrate transport via sodium symport | Citrate [extracellular space] + Sodium [extracellular space] → Citrate [cytosol] + Sodium [cytosol] | several | - | NZ_CP075979_1_1299 | -
CO2 transporter via diffusion | CO2 [extracellular space] ⇌ CO2 [cytosol] | several | - | none (spontaneous) | -
Carnitine/butyrobetaine antiporter | Gamma-butyrobetaine [cytosol] + L-Carnitine [extracellular space] → L-Carnitine [cytosol] + Gamma-butyrobetaine [extracellular space] | several | - | - | -
M-diaminopimelic acid ABC transport | ATP [cytosol] + H2O [cytosol] + Meso-2,6-Diaminoheptanedioate [extracellular space] → Meso-2,6-Diaminoheptanedioate [cytosol] + ADP [cytosol] + H+ [cytosol] + Phosphate [cytosol] | several | - | - | -
Deoxycytidine transport in via proton symport | Deoxycytidine [extracellular space] + H+ [extracellular space] → Deoxycytidine [cytosol] + H+ [cytosol] | several | - | NZ_CP075979_1_1444 or NZ_CP075979_1_2675 | -
D lactate transport via proton symport | H+ [extracellular space] + D-Lactate [extracellular space] ⇌ H+ [cytosol] + D-Lactate [cytosol] | several | - | NZ_CP075979_1_340 | -
Deoxyribose transport via ABC system | ATP [cytosol] + H2O [cytosol] + Deoxyribose [extracellular space] → ADP [cytosol] + H+ [cytosol] + Phosphate [cytosol] + Deoxyribose [cytosol] | several | - | NZ_CP075979_1_1742 and NZ_CP075979_1_1808 and NZ_CP075979_1_1809 and NZ_CP075979_1_1811 | -
Ethanol reversible transport | Ethanol [extracellular space] ⇌ Ethanol [cytosol] | several | - | - | -
Fructose transport via PEP:Pyr PTS (f6p generating) | Phosphoenolpyruvate [cytosol] + D-Fructose [extracellular space] → D-Fructose 6-phosphate [cytosol] + Pyruvate [cytosol] | several | - | NZ_CP075979_1_839 and NZ_CP075979_1_840 and NZ_CP075979_1_841 | -
L-fucose transport via proton symport | L-Fucose [extracellular space] + H+ [extracellular space] ⇌ L-Fucose [cytosol] + H+ [cytosol] | several | - | NZ_CP075979_1_438 | -
Glyceraldehyde facilitated diffusion | D-Glyceraldehyde [extracellular space] ⇌ D-Glyceraldehyde [cytosol] | several | - | - | -
Glycolate transport via proton symport, reversible | Glycolate [extracellular space] + H+ [extracellular space] ⇌ Glycolate [cytosol] + H+ [cytosol] | several | - | - | -
Guanine reversible transport via proton symport | Guanine [extracellular space] + H+ [extracellular space] → Guanine [cytosol] + H+ [cytosol] | several | - | NZ_CP075979_1_1738 or NZ_CP075979_1_1931 | -
H2O transport via diffusion | H2O [extracellular space] ⇌ H2O [cytosol] | several | - | none (spontaneous) | -
H2St | Hydrogen sulfide [extracellular space] ⇌ Hydrogen sulfide [cytosol] | several | - | none (spontaneous) | -
Hypoxanthine reversible transport via proton symport | H+ [extracellular space] + Hypoxanthine [extracellular space] → H+ [cytosol] + Hypoxanthine [cytosol] | several | - | NZ_CP075979_1_1738 or NZ_CP075979_1_1931 | -
Potassium reversible transport  via proton symport | H+ [extracellular space] + Potassium [extracellular space] → H+ [cytosol] + Potassium [cytosol] | several | - | NZ_CP075979_1_1162 or NZ_CP075979_1_2066 or (NZ_CP075979_1_2066 and NZ_CP075979_1_2067) | -
L lysine reversible transport via proton symport | H+ [extracellular space] + L-Lysine [extracellular space] → H+ [cytosol] + L-Lysine [cytosol] | several | - | NZ_CP075979_1_1319 | -
Maltotetraose transport via ABC system | ATP [cytosol] + H2O [cytosol] + Maltotetraose [extracellular space] → ADP [cytosol] + H+ [cytosol] + Maltotetraose [cytosol] + Phosphate [cytosol] | several | 3.6.3 | NZ_CP075979_1_2524 and NZ_CP075979_1_2525 | -
Sodium proton antiporter  HNA is 11 | Sodium [cytosol] + H+ [extracellular space] → H+ [cytosol] + Sodium [extracellular space] | several | - | NZ_CP075979_1_1154 or NZ_CP075979_1_2499 or NZ_CP075979_1_2707 | -
Ammonia reversible transport | Ammonium [extracellular space] ⇌ Ammonium [cytosol] | several | - | none (spontaneous) | -
NMN permease | NMN [extracellular space] → NMN [cytosol] | several | - | NZ_CP075979_1_416 | -
NO transport (diffusion) | Nitric oxide [extracellular space] ⇌ Nitric oxide [cytosol] | several | - | - | -
O2 transport  diffusion | O2 [extracellular space] ⇌ O2 [cytosol] | several | - | none (spontaneous) | -
Phosphate reversible transport via symport | H+ [extracellular space] + Phosphate [extracellular space] ⇌ H+ [cytosol] + Phosphate [cytosol] | several | - | NZ_CP075979_1_586 | -
Pantothenate reversible transport via proton symport | H+ [extracellular space] + (R)-Pantothenate [extracellular space] ⇌ H+ [cytosol] + (R)-Pantothenate [cytosol] | several | - | - | -
Pantothenate sodium symporter | Sodium [extracellular space] + (R)-Pantothenate [extracellular space] ⇌ Sodium [cytosol] + (R)-Pantothenate [cytosol] | several | - | - | -
L proline reversible transport via proton symport | H+ [extracellular space] + L-Proline [extracellular space] ⇌ H+ [cytosol] + L-Proline [cytosol] | several | - | NZ_CP075979_1_212 | -
Na+/Proline-L symporter | Sodium [extracellular space] + L-Proline [extracellular space] → Sodium [cytosol] + L-Proline [cytosol] | several | - | NZ_CP075979_1_212 | -
Putrescine/ornithine antiporter | Ornithine [cytosol] + Putrescine [extracellular space] ⇌ Putrescine [cytosol] + Ornithine [extracellular space] | several | - | - | -
Pyridoxine transport via diffusion | Pyridoxine [extracellular space] ⇌ Pyridoxine [cytosol] | several | - | - | -
L-serine via sodium symport | Sodium [extracellular space] + L-Serine [extracellular space] → Sodium [cytosol] + L-Serine [cytosol] | several | - | NZ_CP075979_1_1320 | -
Spermidine transport out via proton antiport | Spermidine [cytosol] + H+ [extracellular space] → H+ [cytosol] + Spermidine [extracellular space] | several | - | - | -
L-threonine  via sodium symport | Sodium [extracellular space] + L-Threonine [extracellular space] → Sodium [cytosol] + L-Threonine [cytosol] | several | - | NZ_CP075979_1_1320 | -
Uracil transport via facilated diffusion | Uracil [extracellular space] ⇌ Uracil [cytosol] | several | - | NZ_CP075979_1_1372 | -
Urea transport via facilitate diffusion | Urea [extracellular space] ⇌ Urea [cytosol] | several | - | - | -
Uridine transport in via proton symport | H+ [extracellular space] + Uridine [extracellular space] → H+ [cytosol] + Uridine [cytosol] | several | - | NZ_CP075979_1_1444 or NZ_CP075979_1_2675 | -
Citrate transport via succinate antiport | Succinate [cytosol] + Citrate [extracellular space] → Citrate [cytosol] + Succinate [extracellular space] | several | - | - | -
Succinate transport via proton symport | H+ [extracellular space] + Succinate [extracellular space] ⇌ H+ [cytosol] + Succinate [cytosol] | several | - | - | -

Genes: NZ_CP075979_1_839, NZ_CP075979_1_840, NZ_CP075979_1_841, NZ_CP075979_1_2151, NZ_CP075979_1_1583, NZ_CP075979_1_354, NZ_CP075979_1_69, NZ_CP075979_1_1299, NZ_CP075979_1_1444, NZ_CP075979_1_2675, NZ_CP075979_1_340, NZ_CP075979_1_1742, NZ_CP075979_1_1808, NZ_CP075979_1_1809, NZ_CP075979_1_1811, NZ_CP075979_1_438, NZ_CP075979_1_1738, NZ_CP075979_1_1931, NZ_CP075979_1_1162, NZ_CP075979_1_2066, NZ_CP075979_1_2067, NZ_CP075979_1_1319, NZ_CP075979_1_2524, NZ_CP075979_1_2525, NZ_CP075979_1_1154, NZ_CP075979_1_2499, NZ_CP075979_1_2707, NZ_CP075979_1_416, NZ_CP075979_1_586, NZ_CP075979_1_212, NZ_CP075979_1_1320, NZ_CP075979_1_1372